Ubiquinone and other terpenoid-quinone biosynthesis in Corynebacterium pseudodiphtheriticum DSM 44287
Subsystem of AGORA2 Corynebacterium pseudodiphtheriticum DSM 44287, a genome-scale metabolic model of Corynebacterium pseudodiphtheriticum DSM 44287, version 2.01. It holds 19 reactions and 5 genes.

reaction | equation | compartment | EC | gene rule | PMID
Chorismate pyruvate lyase | chorismate => 4-hydroxybenzoate + Pyruvate | cytosol | 4.1.3.40 | - | -
Hydroxybenzoate octaprenyltransferase | 4-hydroxybenzoate + all-trans-Octaprenyl diphosphate => 3-Octaprenyl-4-hydroxybenzoate + Diphosphate | cytosol | 2.5.1.39 | - | -
Octaprenyl-hydroxybenzoate decarboxylase | 3-Octaprenyl-4-hydroxybenzoate + proton => 2-Octaprenylphenol + Carbon dioxide | cytosol | 4.1.1.- | - | -
2-Octaprenylphenol hydroxylase (anaerobic) | 2-Octaprenylphenol + 2 ATP + 3 Water + Nicotinamide adenine dinucleotide => 2-Octaprenyl-6-hydroxyphenol + 2 ADP + 3 proton + Nicotinamide adenine dinucleotide - reduced + 2 hydrogenphosphate | cytosol | - | - | -
2-octaprenyl-6-hydroxyphenol methylase | 2-Octaprenyl-6-hydroxyphenol + S-Adenosyl-L-methionine => 2-Octaprenyl-6-methoxyphenol + S-Adenosyl-L-homocysteine + proton | cytosol | 2.1.1.222, 2.1.1.64 | - | -
2-octaprenyl-6-methoxyphenol hydroxylase (anaerobic) | 2-Octaprenyl-6-methoxyphenol + 2 ATP + 3 Water + Nicotinamide adenine dinucleotide => 2-Octaprenyl-6-methoxy-1,4-benzoquinol + 2 ADP + 3 proton + Nicotinamide adenine dinucleotide - reduced + 2 hydrogenphosphate | cytosol | 1.14.13.- | - | -
2-Octaprenyl-6-methoxy-benzoquinol methylase | 2-Octaprenyl-6-methoxy-1,4-benzoquinol + S-Adenosyl-L-methionine => 2-Octaprenyl-3-methyl-6-methoxy- 1,4-benzoquinol + S-Adenosyl-L-homocysteine + proton | cytosol | 2.1.1.201 | - | -
2-Octaprenyl-3-methyl-6-methoxy-1,4-benzoquinol hydroxylase (anaerobic) | 2-Octaprenyl-3-methyl-6-methoxy- 1,4-benzoquinol + 2 ATP + 3 Water + Nicotinamide adenine dinucleotide => 2-Octaprenyl-3-methyl-5-hydroxy-6-methoxy-1,4-benzoquinol + 2 ADP + 3 proton + Nicotinamide adenine dinucleotide - reduced + 2 hydrogenphosphate | cytosol | 1.14.13.- | - | -
3-Dimethylubiquinonol 3-methyltransferase | 2-Octaprenyl-3-methyl-5-hydroxy-6-methoxy-1,4-benzoquinol + S-Adenosyl-L-methionine => S-Adenosyl-L-homocysteine + proton + Ubiquinol-8 | cytosol | 2.1.1.64 | - | -
S-adenosylmethione:2-demthylmenaquinone methyltransferase (menaquinone 7), reversed | S-Adenosyl-L-homocysteine + proton + Menaquinone 7 => 2-Demethylmenaquinone 7 + S-Adenosyl-L-methionine | cytosol | 2.1.1.163 | - | -
1,4-dihydroxy-2-naphthoate polyprenyltransferase | 2-Demethylmenaquinone 7 + Carbon dioxide + Nicotinamide adenine dinucleotide - reduced + Diphosphate => 1,4-Dihydroxy-2-naphthoate + all-trans-Heptaprenyl diphosphate + Nicotinamide adenine dinucleotide | cytosol | 2.5.1.74 | - | -
1,4-dihydroxy-2-naphthoate octaprenyltransferase | 1,4-Dihydroxy-2-naphthoate + proton + all-trans-Octaprenyl diphosphate => 2-Demethylmenaquinol 8 + Carbon dioxide + Diphosphate | cytosol | 2.5.1.74 | - | -
S-adenosylmethione:2-demthylmenaquinole methyltransferase (menaquinone 8) | 2-Demethylmenaquinol 8 + S-Adenosyl-L-methionine => S-Adenosyl-L-homocysteine + proton + Menaquinol 8 | cytosol | 2.1.1.163 | - | -
isochorismate synthase | chorismate <=> Isochorismate | cytosol | 5.4.99.6 | O146_RS0104450 | -
2-succinyl-5-enolpyruvyl-6-hydroxy-3-cyclohexene-1-carboxylic-acid synthase | 2-Oxoglutarate + proton + Isochorismate => 2-Succinyl-5-enolpyruvyl-6-hydroxy-3-cyclohexene-1-carboxylate + Carbon dioxide | cytosol | 2.2.1.9 | O146_RS0101620 | -
O-succinylbenzoate-CoA synthase | 2-Succinyl-6-hydroxy-2,4-cyclohexadiene-1-carboxylate => Water + o-Succinylbenzoate | cytosol | 4.2.1.- | O146_RS10720 | -
o-succinylbenzoate-CoA ligase | ATP + Coenzyme A + o-Succinylbenzoate => AMP + Diphosphate + O-Succinylbenzoyl-CoA | cytosol | 6.2.1.26 | O146_RS0101590 | -
1,4-dihydroxy-2-naphthoyl-CoA synthase | proton + O-Succinylbenzoyl-CoA => 1,4-Dihydroxy-2-naphthoyl-CoA + Water | cytosol | - | O146_RS0101595 | -
naphthoate synthase | O-Succinylbenzoyl-CoA => Coenzyme A + 1,4-Dihydroxy-2-naphthoate | cytosol | 4.1.3.36 | O146_RS0101595 | -

Genes: O146_RS0101595, O146_RS0104450, O146_RS0101620, O146_RS0101590, O146_RS10720